Pathway: Sulfur cycle - Erwinia pyrifoliae Ep1/96
KEGG pathway epy01320
Organism: Erwinia pyrifoliae Ep1/96 (Prokaryotes > Bacteria > Enterobacteria > Erwinia)
Genes are placed on KEGG's reference pathway by orthology. The organism may not use every step.
Class: Pathway map

[Assimilatory sulfate reduction, sulfate => H2S (module M00176, complete in this genome)]
1) Sulfate => Adenylyl sulfate. ATP + Sulfate <=> Diphosphate + Adenylyl sulfate (R00529, EC 2.7.7.4). Catalysed by sulfate adenylyltransferase subunit 1: cysN (EpC_28260); sulfate adenylyltransferase subunit 2: cysD (EpC_28270).
2) Adenylyl sulfate => 3'-Phosphoadenylyl sulfate. ATP + Adenylyl sulfate <=> ADP + 3'-Phosphoadenylyl sulfate (R00509, EC 2.7.1.25). Catalysed by adenylylsulfate kinase: cysC (EpC_28250).
3) 3'-Phosphoadenylyl sulfate => Sulfite. Thioredoxin + 3'-Phosphoadenylyl sulfate <=> Thioredoxin disulfide + Sulfite + Adenosine 3',5'-bisphosphate (R02021, EC 1.8.4.8). Catalysed by phosphoadenosine phosphosulfate reductase: cysH (EpC_28300).
4) Sulfite => Hydrogen sulfide. Hydrogen sulfide + 3 NADP+ + 3 H2O <=> Sulfite + 3 NADPH + 3 H+ (R00858, EC 1.8.1.2). Catalysed by sulfite reductase (NADPH) flavoprotein alpha-component: EpC_03220, cysJ (EpC_28320); sulfite reductase (NADPH) hemoprotein beta-component: cysI (EpC_28310).

[Further reactions]
* Hydrogen sulfide => L-Cysteine. O-Acetyl-L-serine + Hydrogen sulfide <=> L-Cysteine + Acetate (R00897, EC 2.5.1.47). Catalysed by cysteine synthase: cysK (EpC_11450).

[Modules complete in this genome]
* Cysteine biosynthesis, serine => cysteine (M00021)
* Assimilatory sulfate reduction, sulfate => H2S (M00176)
